Organism: Homo sapiens
Category: Metabolic

## Description
A triglyceride (TG, triacylglycerol, TAG, or triacylglyceride) is an ester derived from glycerol and three fatty acids. Triglycerides are the main constituents of body fat in humans and other animals, as well as vegetable fat. They are also present in the blood to enable the bidirectional transference of adipose fat and blood glucose from the liver, and are a major component of human skin oils. (Wikipedia) De novo biosynthesis of triglycerides is also known as the phosphatidic acid pathway, and it is mainly associated with the liver and adipose tissue. All membrane-localized enzymes are coloured dark green in the image. First, dihydroxyacetone phosphate (or glycerone phosphate) from glycolysis is used by the cytosolic enzyme glycerol-3-phosphate dehydrogenase [NAD(+)] to synthesize sn-glycerol 3-phosphate. Second, the mitochondrial outer membrane enzyme glycerol-3-phosphate acyltransferase esterifies an acyl-group to the sn-1 position of sn-glycerol 3-phosphate to form 1-acyl-sn-glycerol 3-phosphate (lysophosphatidic acid or LPA). The next three steps are localized to the endoplasmic reticulum membrane. The enzyme 1-acyl-sn-glycerol-3-phosphate acyltransferase converts LPA into phosphatidic acid (1,2-diacyl-sn-glycerol 3-phosphate) by esterifying an acyl-group to the sn-2 position of the glycerol backbone. Next, magnesium-dependent phosphatidate phosphatase catalyzes the conversion of phosphatidic acid into diacylglycerol. Last, the enzyme diacylglycerol O-acyltransferase synthesizes triacylglycerol from diacylglycerol and a fatty acyl-CoA.

## Steps
1. NADH + Dihydroxyacetone phosphate + Hydrogen Ion => NAD + Glycerol 3-phosphate; catalyst: Glycerol-3-phosphate dehydrogenase [NAD(+)], cytoplasmic (GPD1)
2. Isotetracosanoyl-CoA + Glycerol 3-phosphate => Coenzyme A + LPA(i-24:0/0:0); catalyst: Glycerol-3-phosphate acyltransferase 1, mitochondrial (GPAM)
3. Anteisopentacosanoyl-CoA + LPA(i-24:0/0:0) => Coenzyme A + PA(i-24:0/a-25:0); catalyst: 1-acyl-sn-glycerol-3-phosphate acyltransferase alpha (AGPAT1)
4. PA(i-24:0/a-25:0) + Water => DG(i-24:0/a-25:0/0:0) + Phosphate; catalyst: Phosphatidate phosphatase LPIN1 (LPIN1)
5. DG(i-24:0/a-25:0/0:0) + Octanoyl-CoA => Coenzyme A + TG(i-24:0/a-25:0/8:0); catalyst: Diacylglycerol O-acyltransferase 1 (DGAT1)

## Linked pathways
Glycolysis via Dihydroxyacetone phosphate

## Proteins
Glycerol-3-phosphate acyltransferase 1, mitochondrial (GPAM, Q9HCL2); Glycerol-3-phosphate dehydrogenase [NAD(+)], cytoplasmic (GPD1, P21695); 1-acyl-sn-glycerol-3-phosphate acyltransferase alpha (AGPAT1, Q99943); Diacylglycerol O-acyltransferase 1 (DGAT1, O75907); Phosphatidate phosphatase LPIN1 (LPIN1, Q14693)

## Metabolites
Anteisopentacosanoyl-CoA; Coenzyme A; DG(i-24:0/a-25:0/0:0); Dihydroxyacetone phosphate; Glycerol 3-phosphate; Hydrogen Ion; Isotetracosanoyl-CoA; LPA(i-24:0/0:0); NAD; NADH; Octanoyl-CoA; PA(i-24:0/a-25:0); Phosphate; TG(i-24:0/a-25:0/8:0); Water

## References
PMID 18238778, PMID 21873652, PMID 16214399, PMID 8944226, PMID 24549054, PMID 7772607, PMID 14702039, PMID 17974005

Pathway: De Novo Triacylglycerol Biosynthesis TG(i-24:0/a-25:0/8:0) (SMP0042955, PW043859)